Cardiolipin Biosynthesis CL(i-13:0/i-15:0/a-13:0/i-13:0) (SMP0057887, PW058812)

Organism: Homo sapiens
Category: Disease

Summary:
Cardiolipin (CL) is an important component of the inner mitochondrial membrane where it constitutes about 20% of the total lipid composition. It is essential for the optimal function of numerous enzymes that are involved in mitochondrial energy metabolism. (Wikipedia) Cardiolipin biosynthesis occurs mainly in the mitochondria, but there also exists an alternative synthesis route for CDP-diacylglycerol that takes place in the endoplasmic reticulum. This second route may supplement this pathway. All membrane-localized enzymes are coloured dark green in the image. First, dihydroxyacetone phosphate (or glycerone phosphate) from glycolysis is used by the cytosolic enzyme glycerol-3-phosphate dehydrogenase [NAD(+)] to synthesize sn-glycerol 3-phosphate. Second, the mitochondrial outer membrane enzyme glycerol-3-phosphate acyltransferase esterifies an acyl-group to the sn-1 position of sn-glycerol 3-phosphate to form 1-acyl-sn-glycerol 3-phosphate (lysophosphatidic acid or LPA). Third, the enzyme 1-acyl-sn-glycerol-3-phosphate acyltransferase converts LPA into phosphatidic acid (PA or 1,2-diacyl-sn-glycerol 3-phosphate) by esterifying an acyl-group to the sn-2 position of the glycerol backbone. PA is then transferred to the inner mitochondrial membrane to continue cardiolipin synthesis. Fourth, magnesium-dependent phosphatidate cytidylyltransferase catalyzes the conversion of PA into CDP-diacylglycerol. Fifth, CDP-diacylglycerol--glycerol-3-phosphate 3-phosphatidyltransferase synthesizes phosphatidylglycerophosphate (PGP). Sixth, phosphatidylglycerophosphatase and protein-tyrosine phosphatase dephosphorylates PGP to form phosphatidylglycerol (PG). Last, cardiolipin synthase catalyzes the synthesis of cardiolipin by transferring a phosphatidyl group from a second CDP-diacylglycerol to PG. It requires a divalent metal cation cofactor. Newly synthesized cardiolipins undergo remodeling, a process carried out by the enzyme tafazzin. A mutated tafazzin gene disrupts this post-synthetic remodeling and causes Barth syndrome (BTHS), an X-linked human disease (PMID: 16973164). BTHS patients seem to lack acyl specificity and consequently, many potential cardiolipin species can exist (PMID: 16226238).

Steps:
1. NADH + Dihydroxyacetone phosphate + Hydrogen Ion => NAD + Glycerol 3-phosphate; catalyst: Glycerol-3-phosphate dehydrogenase [NAD(+)], cytoplasmic (GPD1)
2. Isotridecanoyl-CoA + Glycerol 3-phosphate => Coenzyme A + LPA(i-13:0/0:0); catalyst: Glycerol-3-phosphate acyltransferase 1, mitochondrial (GPAM)
3. LPA(i-13:0/0:0) + Isopentadecanoyl-CoA => Coenzyme A + PA(i-13:0/i-15:0); catalyst: 1-acyl-sn-glycerol-3-phosphate acyltransferase epsilon (AGPAT5)
4. PA(i-13:0/i-15:0) + Cytidine triphosphate => CDP-DG(i-13:0/i-15:0) + Pyrophosphate; catalyst: Phosphatidate cytidylyltransferase 2 (CDS2); EC 2.7.7.41
5. CDP-DG(i-13:0/i-15:0) + Glycerol 3-phosphate => Cytidine monophosphate + PGP(i-13:0/i-15:0); catalyst: CDP-diacylglycerol--glycerol-3-phosphate 3-phosphatidyltransferase, mitochondrial (PGS1); EC 2.7.8.5
6. Water + PGP(i-13:0/i-15:0) => PG(i-13:0/i-15:0) + Phosphate; catalyst: Phosphatidylglycerophosphatase and protein-tyrosine phosphatase 1 (PTPMT1)
7. PG(i-13:0/i-15:0) + CDP-DG(a-13:0/i-13:0) => Cytidine monophosphate + CL(i-13:0/i-15:0/a-13:0/i-13:0); catalyst: Cardiolipin synthase (CRLS1)

Linked pathways:
Glycolysis via Dihydroxyacetone phosphate

Proteins:
Phosphatidate cytidylyltransferase 2 (CDS2, O95674); Cardiolipin synthase (CRLS1, Q9UJA2); CDP-diacylglycerol--glycerol-3-phosphate 3-phosphatidyltransferase, mitochondrial (PGS1, Q32NB8); Glycerol-3-phosphate acyltransferase 1, mitochondrial (GPAM, Q9HCL2); Glycerol-3-phosphate dehydrogenase [NAD(+)], cytoplasmic (GPD1, P21695); Phosphatidylglycerophosphatase and protein-tyrosine phosphatase 1 (PTPMT1, Q8WUK0); 1-acyl-sn-glycerol-3-phosphate acyltransferase epsilon (AGPAT5, Q9NUQ2)

Metabolites:
CDP-DG(a-13:0/i-13:0); CDP-DG(i-13:0/i-15:0); CL(i-13:0/i-15:0/a-13:0/i-13:0); Coenzyme A; Cytidine monophosphate; Cytidine triphosphate; Dihydroxyacetone phosphate; Glycerol 3-phosphate; Hydrogen Ion; Isopentadecanoyl-CoA; Isotridecanoyl-CoA; LPA(i-13:0/0:0); NAD; NADH; PA(i-13:0/i-15:0); PG(i-13:0/i-15:0); PGP(i-13:0/i-15:0); Phosphate; Pyrophosphate; Water

References:
PMID 16678169, PMID 21173190, PMID 22409430, PMID 18238778, PMID 16460752, PMID 24549054, PMID 7772607, PMID 14702039, PMID 17974005